Path2Models BMID000000141670: Alanine, aspartate and glutamate metabolism
Organism: Neorickettsia risticii (strain Illinois)
13 reactions and 10 genes.
The model assigns no subsystems; reactions are grouped by the KEGG pathway of their KEGG reaction, so a group may be only a fragment of its pathway. Arrows are two-way because the pipeline did not curate directions.

1. 5-phosphoribosylamine:diphosphate phospho-alpha-D-ribosyltransferase (glutamate-amidating) (MNXR55597_i), EC 2.4.2.14
   H2O + L-glutamine zwitterion + 5-phosphoribosyl diphosphate <=> diphosphate(3-) + 5-phosphonato-D-ribosylaminium(1-) + L-glutamate  (intracellular)
   Genes: NRI_0187

2. hydrogen-carbonate:L-glutamine amido-ligase (ADP-forming, carbamate-phosphorylating) (MNXR33037_i), EC 6.3.5.5
   H2O + 2 ATP + L-glutamine zwitterion + bicarbonate <=> 2 H(+) + carbamoyl phosphate(2-) + 2 ADP + L-glutamate + phosphate  (intracellular)
   Genes: NRI_0213 or NRI_0475

3. carbamoyl-phosphate:L-aspartate carbamoyltransferase (MNXR856_i), EC 2.1.3.2
   H(+) + N-carbamoyl-L-aspartate(2-) + phosphate <=> carbamoyl phosphate(2-) + L-aspartate(1-)  (intracellular)
   Genes: NRI_0483

4. IMP:L-aspartate ligase (GDP-forming) (MNXR54990_i), EC 6.3.4.4
   H(+) + IMP(2-) + L-aspartate(1-) + GTP <=> 2 H(+) + GDP(2-) + N(6)-(1,2-dicarboxylatoethyl)-AMP(4-) + phosphate  (intracellular)
   Genes: NRI_0217

5. N6-(1,2-dicarboxyethyl)AMP AMP-lyase (fumarate-forming) (MNXR514_i), EC 4.3.2.2
   AMP + fumarate(2-) <=> N(6)-(1,2-dicarboxylatoethyl)-AMP(4-)  (intracellular)
   Genes: NRI_0059

6. L-Aspartate:2-oxoglutarate aminotransferase (MNXR32641_i), EC 2.6.1.1
   oxaloacetate + L-glutamate <=> 2-oxoglutarate + L-aspartate(1-)  (intracellular)
   Genes: NRI_0730

7. L-glutamate:NAD+ oxidoreductase (deaminating) (MNXR32818_i), EC 1.4.1.2, 1.4.1.3, 1.4.1.4
   H2O + NAD(+) + L-glutamate <=> H(+) + NADH(2-) + NH4(+) + 2-oxoglutarate  (intracellular)
   Genes: NRI_0487 or NRI_0730

8. L-glutamate:NAD+ oxidoreductase (transaminating) (MNXR31608_i), EC 1.4.1.14
   H(+) + NADH(2-) + 2-oxoglutarate + L-glutamine zwitterion <=> NAD(+) + 2 L-glutamate  (intracellular)
   Genes: NRI_0487 or NRI_0730

9. L-Glutamate:ammonia ligase (ADP-forming) (MNXR32767_i), EC 6.3.1.2
   H(+) + L-glutamine zwitterion + ADP + phosphate <=> NH4(+) + ATP + L-glutamate  (intracellular)
   Genes: NRI_0341 or NRI_0674

10. L-Glutamine amidohydrolase (MNXR32746_i), EC 1.4.1.13, 1.4.7.1, 3.5.1.2, 3.5.1.38, 4.3.3.6, 6.3.5.4, 6.3.5.5
   H2O + L-glutamine zwitterion <=> NH4(+) + L-glutamate  (intracellular)
   Genes: NRI_0341 or NRI_0674

11. L-Glutamate:NADP+ oxidoreductase (transaminating) (MNXR31609_i), EC 1.4.1.13
   H(+) + 2-oxoglutarate + L-glutamine zwitterion + NADPH <=> NADP(+) + 2 L-glutamate  (intracellular)
   Genes: NRI_0487 or NRI_0730

12. L-Glutamate:NADP+ oxidoreductase (deaminating) (MNXR33333_i), EC 1.4.1.13, 1.4.1.2, 1.4.1.3, 1.4.1.4
   H2O + NADP(+) + L-glutamate <=> H(+) + NH4(+) + 2-oxoglutarate + NADPH  (intracellular)
   Genes: NRI_0487 or NRI_0730

13. L-Alanine:2-oxoglutarate aminotransferase (MNXR32635_i), EC 2.6.1.2
   pyruvate + L-glutamate <=> 2-oxoglutarate + L-alanine zwitterion  (intracellular)
   Genes: NRI_0730